137 (SBRG/bigg_models), a genome-scale metabolic model of an organism or community that the file does not name: subsystems with one or two reactions

Transport Outer Membrane
1. Salmochelin S4 Fe III transport via ton system extracellular
   Salmochelin-S4-Fe-III [extracellular] + H+ [periplasm] → Salmochelin-S4-Fe-III [periplasm] + H+ [cytosol]
   Genes: (ECNA114_0525 or ECNA114_2246) and (ECNA114_1423 and ECNA114_3087 and ECNA114_3088)

Histidine metabolism
1. UROCANH
   H2O + Urocanate → 4-Imidazolone-5-propanoate  (cytosol) Closed in the default model.

Translation
1. Pseudouridylate synthase
   Uracil + 2 H+ + alpha-D-Ribose 5-phosphate → H2O + Pseudouridine 5-phosphate  (cytosol)
   Genes: ECNA114_2664

Tryptophan metabolism
1. Tryptophan transaminase, EC 2.6.1.27
   2-Oxoglutarate + L-Tryptophan ⇌ L-Glutamate + Indolepyruvate  (cytosol)
   Genes: ECNA114_4216 or ECNA114_4216

Benzoate degradation
1. 3-oxoadipyl-CoA thiolase, EC 2.3.1.16, 2.3.1.174
   Coenzyme A + 3-Oxoadipyl-CoA → Succinyl-CoA + Acetyl-CoA  (cytosol)
   Genes: ECNA114_2904

iron metabolism
1. Iron transporter
   Iron [extracellular] ⇌ Iron [periplasm]
   Genes: ECNA114_2043 or ECNA114_2042
2. Iron transporter
   Iron [periplasm] ⇌ Iron [cytosol]
   Genes: ECNA114_2043 or ECNA114_2042

purine metabolism
1. DAMPK
   ATP + dAMP ⇌ dADP + ADP  (cytosol)
   Genes: ECNA114_0453

siderophore biosynthesis
1. Salicylate synthase, EC 4.2.99.21
   Isochorismate → Pyruvate + salicylate  (cytosol)
   Genes: ECNA114_2040

penicillin breakdown
1. Penicillin transport via outer membrane porin
   Penicillin G [extracellular] ⇌ Penicillin G [periplasm]
   Genes: ECNA114_0261 or ECNA114_1015 or ECNA114_1539 or ECNA114_2308
2. 6 aminopenicillanic acid transport via outer membrane porin
   6 Aminopenicillanic acid [extracellular] ⇌ 6 Aminopenicillanic acid [periplasm]
   Genes: ECNA114_0261 or ECNA114_1015 or ECNA114_1539 or ECNA114_2308

Lipopolysaccharide Biosynthesis Recycling
1. Phosphoethanolamine lipid IVa transport via vector periplasm to extracellular
   1' Phosphoethanolamin lipidIVa + periplasmic lipid A binding protein → 1' Phosphoethanolamin lipidIVa  (periplasm)
   Genes: (ECNA114_3280 and ECNA114_4485 and ECNA114_4486) or (ECNA114_3280 and ECNA114_4485 and ECNA114_4486 and ECNA114_3278)
2. Phosphoethanolamine lipid IVa transport via vector periplasm to extracellular
   1' Phosphoethanolamin lipidIVa [periplasm] → 1' Phosphoethanolamin lipidIVa [extracellular] + periplasmic lipid A binding protein [periplasm]
   Genes: ECNA114_0044 and ECNA114_0581

Aromatic Acid Breakdown
1. Phenylacetic acid transport via outer membrane porin
   Phenylacetic acid [extracellular] ⇌ Phenylacetic acid [periplasm]
   Genes: ECNA114_0261 or ECNA114_1015 or ECNA114_1539 or ECNA114_2308